One subsystem of Path2Models BMID000000141118, a genome-scale metabolic model of Rhodoferax ferrireducens (strain DSM 15236 / ATCC BAA-621 / T118): 27 reactions and 55 genes.
The model assigns no subsystems; reactions are grouped by the KEGG pathway of their KEGG reaction, so a group may be only a fragment of its pathway. Arrows are two-way because the pipeline did not curate directions.

- CoA + acetoacetyl-CoA(4-) ⇌ 2 acetyl-CoA(4-) in the intracellular. Acetyl-CoA:acetyl-CoA C-acetyltransferase (EC 2.3.1.16, 2.3.1.9), encoded by Rfer_0226 or Rfer_0272 or Rfer_1000 or Rfer_1871 or Rfer_2273 or Rfer_2385 or Rfer_2561 or Rfer_2753 or Rfer_3283 or Rfer_3839.
- H(+) + malonyl-CoA(5-) ⇌ CO(2) + acetyl-CoA(4-) in the intracellular. malonyl-CoA carboxy-lyase (acetyl-CoA-forming) (EC 4.1.1.9), encoded by Rfer_2049.
- CoA + 3-oxopropanoate + NAD(+) ⇌ NADH(2-) + CO(2) + acetyl-CoA(4-) in the intracellular. 3-Oxopropanoate:NAD+ oxidoreductase (decarboxylating, CoA-acetylating) (EC 1.2.1.-, 1.2.1.18, 1.2.1.27), encoded by Rfer_0372 or MetaCyc_GHU9_374_MONOMER.
- CO(2) + acetyl-CoA(4-) + NADPH ⇌ CoA + 3-oxopropanoate + NADP(+) in the intracellular. 3-Oxopropanoate:NADP+ oxidoreductase (decarboxylating, CoA-acetylating) (EC 1.2.1.-, 1.2.1.18), encoded by Rfer_0372.
- 3-oxopropanoate + L-alanine zwitterion ⇌ beta-alanine zwitterion + pyruvate in the intracellular. L-Alanine:3-oxopropanoate aminotransferase (EC 2.6.1.18), encoded by Rfer_0373 or Rfer_0592 or MetaCyc_GHU9_375_MONOMER.
- 3-oxopropanoate + L-glutamate ⇌ beta-alanine zwitterion + 2-oxoglutarate in the intracellular. beta-alanine:2-oxoglutarate aminotransferase (EC 2.6.1.19, 2.6.1.55), encoded by Rfer_0592 or Rfer_0373 or MetaCyc_GHU9_594_MONOMER.
- H(+) + malonyl-CoA(5-) + NADPH ⇌ CoA + 3-oxopropanoate + NADP(+) in the intracellular. 3-oxopropanoate:NADP+ oxidoreductase (CoA-malonylating) (EC 1.2.1.-, 1.2.1.18, 1.2.1.75), encoded by Rfer_0372.
- H(+) + NADH(2-) + 3-oxopropanoate ⇌ NAD(+) + 3-hydroxypropanoate in the intracellular. 3-hydroxypropanoate:NAD+ oxidoreductase (EC 1.1.1.59), encoded by MetaCyc_GHU9_3975_MONOMER.
- H(+) + CoA + 3-hydroxypropanoate ⇌ 3-hydroxypropanoyl-CoA(4-) + H2O in the intracellular. R03158 (EC 3.1.2.4), no gene assigned.
- H2O + acryloyl-CoA(4-) ⇌ 3-hydroxypropanoyl-CoA(4-) in the intracellular. 3-Hydroxypropionyl-CoA hydro-lyase (EC 4.2.1.116, 4.2.1.17), encoded by Rfer_1573 or Rfer_1890 or Rfer_2282 or Rfer_2754 or Rfer_3498 or MetaCyc_GHU9_2346_MONOMER.
- CoA + NAD(+) + (S)-methylmalonate semialdehyde ⇌ NADH(2-) + CO(2) + propionyl-CoA(4-) in the intracellular. (S)-Methylmalonate semialdehyde:NAD+ oxidoreductase (CoA-propanoylating) (EC 1.2.1.27), encoded by Rfer_0372.
- 2 H(+) + CO(2) + 2 reduced ferredoxin + propionyl-CoA(4-) ⇌ CoA + 2-oxobutanoate + 2 oxidized ferredoxin in the intracellular. 2-oxobutanoate:ferredoxin 2-oxidoreductase (CoA-propanoylating) (EC 1.2.7.1, 1.2.7.2), encoded by Rfer_2185 or Rfer_2186 or Rfer_2187.
- H(+) + NADH(2-) + (R)-methylmalonyl-CoA(5-) ⇌ CoA + NAD(+) + (S)-methylmalonate semialdehyde in the intracellular. 3-Oxopropanoate:NAD+ oxidoreductase (decarboxylating, CoA-acetylating) (EC 1.2.1.18), encoded by Rfer_0372.
- H(+) + (S)-methylmalonyl-CoA(5-) + ADP + phosphate ⇌ ATP + bicarbonate + propionyl-CoA(4-) in the intracellular. Propanoyl-CoA:carbon-dioxide ligase (ADP-forming) (EC 6.4.1.3), encoded by Rfer_2802 or Rfer_2803.
- H(+) + malonyl-CoA(5-) + ADP + phosphate ⇌ acetyl-CoA(4-) + ATP + bicarbonate in the intracellular. Acetyl-CoA:carbon-dioxide ligase (ADP-forming) (EC 6.4.1.2), encoded by Rfer_1351 or Rfer_1786 or Rfer_3352 or Rfer_3353 or Rfer_0868.
- acetate + propionyl-CoA(4-) ⇌ acetyl-CoA(4-) + propionate in the intracellular. Acetyl-CoA:propanoate CoA-transferase (EC 2.8.3.1), encoded by Rfer_0767.
- H(+) + ATP + propionate ⇌ diphosphate(3-) + propanoyl-AMP(1-) in the intracellular. ATP:propanoate adenylyltransferase (EC 2.8.3.1, 6.2.1.1, 6.2.1.17), encoded by Rfer_2322 or Rfer_0388 or Rfer_2581 or Rfer_2698.
- H(+) + AMP + propionyl-CoA(4-) ⇌ CoA + propanoyl-AMP(1-) in the intracellular. Propionyladenylate:CoA propionyltransferase (EC 6.2.1.1, 6.2.1.17), encoded by Rfer_2322 or Rfer_0388 or Rfer_2581 or Rfer_2698.
- ATP + propionate ⇌ propanoyl phosphate + ADP in the intracellular. ATP:propanoate phosphotransferase (EC 2.7.2.1, 2.7.2.15), encoded by Rfer_2975.
- CoA + propanoyl phosphate ⇌ propionyl-CoA(4-) + phosphate in the intracellular. propanoyl-CoA:phosphate propanoyltransferase (EC 2.3.1.8, 2.3.1.n10), encoded by Rfer_0262 or Rfer_2974.
- Electron-transferring flavoprotein + propionyl-CoA(4-) ⇌ a reduced electron-transfer flavoprotein + acryloyl-CoA(4-) in the intracellular. Propanoyl-CoA:(acceptor) 2,3-oxidoreductase (EC 1.3.8.7, 1.3.99.3), encoded by Rfer_0062 or Rfer_0994 or Rfer_1019 or Rfer_2752 or Rfer_3328 or Rfer_3506 or Rfer_3689.
- (S)-lactate + propionyl-CoA(4-) ⇌ lactoyl-CoA(4-) + propionate in the intracellular. lactoyl-CoA:propanoate CoA-transferase (EC 2.8.3.1), encoded by Rfer_0767.
- methylglyoxal + phosphate ⇌ glycerone phosphate in the intracellular. glycerone-phosphate phosphate-lyase (methylglyoxal-forming) (EC 4.2.3.3), encoded by Rfer_4019.
- (2S,3R)-3-hydroxybutane-1,2,3-tricarboxylate ⇌ (Z)-but-2-ene-1,2,3-tricarboxylate + H2O in the intracellular. (2S,3R)-3-Hydroxybutane-1,2,3-tricarboxylate hydro-lyase (EC 4.2.1.99), encoded by Rfer_1806.
- ADP + phosphate + succinyl-CoA(5-) ⇌ CoA + succinate(2-) + ATP in the intracellular. Succinate:CoA ligase (ADP-forming) (EC 6.2.1.4, 6.2.1.5), encoded by Rfer_3944 or Rfer_3945.
- H(+) + CoA + succinate(2-) + GTP ⇌ GDP(2-) + phosphate + succinyl-CoA(5-) in the intracellular. Succinate:CoA ligase (GDP-forming) (EC 6.2.1.4), encoded by Rfer_3944 or Rfer_3945.
- succinyl-CoA(5-) ⇌ (R)-methylmalonyl-CoA(5-) in the intracellular. (R)-Methylmalonyl-CoA CoA-carbonylmutase (EC 5.4.99.2), encoded by Rfer_2805 or Rfer_3612.

Subsystem: Propanoate metabolism